acyl-[acyl-carrier protein] thioesterase pathway in an organism or community that the file does not name
Subsystem of AOryzifermentans (Anna-cell/mimeco), a genome-scale metabolic model of an organism or community that the file does not name. It holds 6 reactions and 1 gene.

- H2O + Dodecanoyl-ACP => H+ + ACP + ddca in the cytosol. Dodecanoyl-[acyl-carrier-protein] hydrolase (EC 3.1.2.21), encoded by WP_089179350.1. KEGG R04014; MetaNetX MNXR108591.
- H2O + Decanoyl-ACP => H+ + ACP + Decanoate in the cytosol. fatty-acyl-ACP hydrolase (EC 3.1.2.14), no gene assigned. KEGG R08158; MetaNetX MNXR111735.
- H2O + Myristoyl-ACP => H+ + ACP + Myristic acid in the cytosol. fatty-acyl-ACP hydrolase (EC 3.1.2.14), no gene assigned. KEGG R08159; MetaNetX MNXR111736.
- H2O + Octanoyl-ACP => H+ + ACP + octanoate in the cytosol. fatty-acyl-ACP hydrolase (EC 3.1.2.14), no gene assigned. KEGG R08157; MetaNetX MNXR111734.
- H2O + Octadecanoyl-ACP => H+ + ACP + ocdca in the cytosol. fatty-acyl-ACP hydrolase (EC 3.1.2.14), no gene assigned.
- H2O + Stearoyl-[acyl-carrier protein] => H+ + ACP + ocdca in the cytosol. RXN-9548 (EC 3.1.2.14), no gene assigned.